iMM904SL (BioSystemsUM/MEWpy): Transport, Peroxisomal
Organism: Saccharomyces cerevisiae S288C
43 reactions and 4 genes.
The model file names no subsystems; reactions are grouped by the subsystem or pathway that their identifiers have in BiGG, VMH, KEGG or MetaCyc, so a group may be only a fragment of its pathway.

1. Glyoxylate transport  peroxisomal (GLXtp)
   Glyoxylate [cytoplasm] <=> Glyoxylate [peroxisome]

2. Cystathione peroxisomal transport (CYSTtp)
   L Cystathionine [cytoplasm] <=> L Cystathionine [peroxisome]

3. 4 hydroxy 2 oxoglutarate peroxisomal transport via diffusion (4H2OGLTtp)
   4 Hydroxy 2 oxoglutarate [cytoplasm] <=> 4 Hydroxy 2 oxoglutarate [peroxisome]

4. Aspartate glutamate peroxisomal shuttle (ASPGLUtp)
   L Glutamate [peroxisome] + L Aspartate [cytoplasm] <=> L Glutamate [cytoplasm] + L Aspartate [peroxisome]

5. Fatty acid intracellular transport (TTCCOAtx)
   tetracosanoyl CoA n C240CoA [cytoplasm] <=> tetracosanoyl CoA n C240CoA [peroxisome]

6. Acetate transport  peroxisomal (ACtp)
   Acetate [cytoplasm] <=> Acetate [peroxisome]

7. Fatty acyl CoA peroxisomal transport via ABC system (FA182COAabcp)
   ATP [peroxisome] + H2O [peroxisome] + Octadecynoyl CoA n C182CoA [cytoplasm] => Octadecynoyl CoA n C182CoA [peroxisome] + H [peroxisome] + ADP [peroxisome] + Phosphate [peroxisome]
   Genes: PXA1 [YPL147W] and PXA2 [YKL188C]

8. Fatty acid peroxisomal transport (FA141tp)
   tetradecenoate n C141 [cytoplasm] => tetradecenoate n C141 [peroxisome]

9. AKG transporter  peroxisome (AKGtp)
   2 Oxoglutarate [cytoplasm] <=> 2 Oxoglutarate [peroxisome]

10. Fatty acyl CoA peroxisomal transport via ABC system (FA160COAabcp)
   ATP [peroxisome] + Palmitoyl CoA n C160CoA [cytoplasm] + H2O [peroxisome] => H [peroxisome] + ADP [peroxisome] + Palmitoyl CoA n C160CoA [peroxisome] + Phosphate [peroxisome]
   Genes: PXA1 [YPL147W] and PXA2 [YKL188C]

11. Homocysteine peroxisomal transport via proton symport (HCYSt2p)
   L Homocysteine [cytoplasm] + H [cytoplasm] <=> H [peroxisome] + L Homocysteine [peroxisome]

12. Fatty acid peroxisomal transport via ABC system (FA141COAabcp)
   Tetradecenoyl CoA n C141CoA [cytoplasm] + ATP [peroxisome] + H2O [peroxisome] => Tetradecenoyl CoA n C141CoA [peroxisome] + H [peroxisome] + ADP [peroxisome] + Phosphate [peroxisome]
   Genes: PXA1 [YPL147W] and PXA2 [YKL188C]

13. Carnitine acetylcarnitine carrier  peroxisomal (CRNCARtp)
   O Acetylcarnitine [peroxisome] + L Carnitine [cytoplasm] => L Carnitine [peroxisome] + O Acetylcarnitine [cytoplasm]

14. ADPATP transporter  peroxisomal (ATPtp_H)
   H [peroxisome] + ADP [peroxisome] + ATP [cytoplasm] => ATP [peroxisome] + ADP [cytoplasm] + H [cytoplasm]
   Genes: ANT1 [YPR128C]

15. Fatty acid peroxisomal transport (FA160tp)
   Hexadecanoate n C160 [cytoplasm] => Hexadecanoate n C160 [peroxisome]

16. Fatty acid peroxisomal transport (FA120tp)
   Dodecanoate n C120 [cytoplasm] => Dodecanoate n C120 [peroxisome]

17. Fatty acid peroxisomal transport (FA240tp)
   tetracosanoate n C240 [cytoplasm] => tetracosanoate n C240 [peroxisome]
   Genes: FAT1 [YBR041W]

18. Fatty acid peroxisomal transport (FA80tp)
   octanoate n C80 [cytoplasm] => octanoate n C80 [peroxisome]

19. Tyrosine peroxisomal transport via proton symport (TYRt2p)
   H [peroxisome] + L Tyrosine [peroxisome] <=> H [cytoplasm] + L Tyrosine [cytoplasm]

20. Acetylcarnitine transport out of peroxisome (ACRNtp)
   O Acetylcarnitine [peroxisome] => O Acetylcarnitine [cytoplasm]

21. Phosphate peroxisomal transport via proton symport (PIt2p)
   H [peroxisome] + Phosphate [peroxisome] <=> Phosphate [cytoplasm] + H [cytoplasm]

22. 3  4 hydroxyphenyl pyruvate peroxisomal transport via proton symport (34HPPt2p)
   3 4 Hydroxyphenyl pyruvate [cytoplasm] + H [cytoplasm] <=> H [peroxisome] + 3 4 Hydroxyphenyl pyruvate [peroxisome]

23. Fatty acid peroxisomal transport (FA161tp)
   Hexadecenoate n C161 [cytoplasm] => Hexadecenoate n C161 [peroxisome]

24. Fatty acyl CoA peroxisomal transport via ABC system (FA161COAabcp)
   ATP [peroxisome] + H2O [peroxisome] + Hexadecenoyl CoA n C161CoA [cytoplasm] => H [peroxisome] + ADP [peroxisome] + Hexadecenoyl CoA n C161CoA [peroxisome] + Phosphate [peroxisome]
   Genes: PXA1 [YPL147W] and PXA2 [YKL188C]

25. Carnitine transport into peroxsiome (CRNtp)
   L Carnitine [cytoplasm] => L Carnitine [peroxisome]

26. AMPATP transporter  peroxisomal (ATP2tp_H)
   H [peroxisome] + ATP [cytoplasm] + AMP [peroxisome] => AMP [cytoplasm] + ATP [peroxisome] + H [cytoplasm]
   Genes: ANT1 [YPR128C]

27. L erythro 4 hydroxyglutamate peroxisomal transport via diffusion (E4HGLUtp)
   L erythro 4 Hydroxyglutamate [cytoplasm] <=> L erythro 4 Hydroxyglutamate [peroxisome]

28. Fatty acyl CoA transport via ABC system (FA180COAabcp)
   ATP [peroxisome] + H2O [peroxisome] + Stearoyl CoA n C180CoA [cytoplasm] => Stearoyl CoA n C180CoA [peroxisome] + H [peroxisome] + ADP [peroxisome] + Phosphate [peroxisome]
   Genes: PXA1 [YPL147W] and PXA2 [YKL188C]

29. Ammonia peroxisomal transport (NH4tp)
   Ammonium [peroxisome] <=> Ammonium [cytoplasm]

30. Fatty acid peroxisomal transport (FA260tp)
   hexacosanoate n C260 [cytoplasm] => hexacosanoate n C260 [peroxisome]
   Genes: FAT1 [YBR041W]

31. H2O transport  peroxisomal (H2Otp)
   H2O [peroxisome] <=> H2O [cytoplasm]

32. Oxidized thioredoxin peroxisomal transport via diffusion (TRDOXtp)
   Oxidized thioredoxin [cytoplasm] <=> Oxidized thioredoxin [peroxisome]

33. Fatty acyl CoA peroxisomal transport via ABC system (FA181COAabcp)
   ATP [peroxisome] + H2O [peroxisome] + Octadecenoyl CoA n C181CoA [cytoplasm] => Octadecenoyl CoA n C181CoA [peroxisome] + H [peroxisome] + ADP [peroxisome] + Phosphate [peroxisome]
   Genes: PXA1 [YPL147W] and PXA2 [YKL188C]

34. Fatty acid peroxisomal transport via ABC system (FA140COAabcp)
   ATP [peroxisome] + Tetradecanoyl CoA n C140CoA [cytoplasm] + H2O [peroxisome] => Tetradecanoyl CoA n C140CoA [peroxisome] + H [peroxisome] + ADP [peroxisome] + Phosphate [peroxisome]
   Genes: PXA1 [YPL147W] and PXA2 [YKL188C]

35. NMN peroxisomal transport via proton symport (NMNt2p)
   NMN [cytoplasm] + H [cytoplasm] <=> NMN [peroxisome] + H [peroxisome]

36. Fatty acid peroxisomal transport (FA140tp)
   tetradecanoate n C140 [cytoplasm] => tetradecanoate n C140 [peroxisome]

37. Reduced thioredoxin peroxisomal transport via diffusion (TRDRDtp)
   Reduced thioredoxin [cytoplasm] <=> Reduced thioredoxin [peroxisome]

38. Fatty acid peroxisomal transport (FA100tp)
   Decanoate n C100 [cytoplasm] => Decanoate n C100 [peroxisome]

39. Fatty acid intracellular transport (HEXCCOAtx)
   Hexacosanoyl CoA n C260CoA [cytoplasm] <=> Hexacosanoyl CoA n C260CoA [peroxisome]

40. CO2 peroxisomal transport (CO2tp)
   CO2 [peroxisome] <=> CO2 [cytoplasm]

41. Malateoxaloacetate shuttle (MALOAAtp)
   Oxaloacetate [cytoplasm] + L Malate [peroxisome] <=> L Malate [cytoplasm] + Oxaloacetate [peroxisome]

42. Citratemalate antiport into peroxisome (CITtap)
   L Malate [cytoplasm] + Citrate [peroxisome] <=> Citrate [cytoplasm] + L Malate [peroxisome]

43. Citrateisocitrate antiport into peroxisome (CITtcp)
   Citrate [cytoplasm] + Isocitrate [peroxisome] <=> Isocitrate [cytoplasm] + Citrate [peroxisome]